Phospholipid Biosynthesis CL(20:1(13Z)/25:1(11Z)/20:1(13Z)/25:1(11Z)) (PW755328)

Organism: Escherichia coli
Category: Metabolic

Reactions among these elements
1. Dihydroxyacetone phosphate + Hydrogen Ion + NADPH => NADP + Glycerol 3-phosphate; catalysed by glycerol-3-phosphate dehydrogenase (aerobic) (gpsA)

Proteins
Glycerol-3-phosphate dehydrogenase [NAD(P)+] (gpsA, P0A6S7); Glycerol-3-phosphate acyltransferase (plsB, P0A7A7); 1-acyl-sn-glycerol-3-phosphate acyltransferase (plsC, P26647); Phosphatidate cytidylyltransferase (cdsA, P0ABG1); CDP-diacylglycerol--serine O-phosphatidyltransferase (pssA, P23830); Phosphatidylserine decarboxylase proenzyme (psd, P0A8K1); CDP-diacylglycerol--glycerol-3-phosphate 3-phosphatidyltransferase (pgsA, P0ABF8); Phosphatidylglycerophosphatase B (pgpB, P0A924); Phosphatidylglycerophosphatase A (pgpA, P18200); Cardiolipin synthase C (clsC, P75919)

Metabolites
Carbon dioxide; CDP-DG(20:1(13Z)/25:1(11Z)); Coenzyme A; Cytidine monophosphate; Cytidine triphosphate; DG(20:1(13Z)/25:1(11Z)/0:0); Dihydroxyacetone phosphate; Ethanolamine; Glycerol 3-phosphate; Hydrogen Ion; L-Serine; LysoPA(20:1(13Z)/0:0); NADP; NADPH; PG(20:1(13Z)/25:1(11Z)); PGP(20:1(13Z)/25:1(11Z)); Phosphate; Pyrophosphate; Water

Description
Phospholipids are membrane components in E. coli. The major phospholipids of E. coli are phosphatidylethanolamine, phosphatidylglycerol and cardiolipin. All phospholipids contain sn-glycerol-3-phosphate esterified with fatty acids at the sn-1 and sn-2 positions. The reaction starts from a glycerone phosphate (dihydroxyacetone phosphate) produced in glycolysis. The glycerone phosphate is transformed to a sn-glycerol 3-phosphate (glycerol 3 phosphate) by NADPH driven glycerol-3-phosphate dehydrogenase. Sn-glycerol 3-phosphate is transformed to a 1-acyl-sn-glycerol 3-phosphate(1-oleyl-2-lyso-phosphatidate , 1-palmitoylglycerol 3-phosphate , 1-stearoyl-sn-glycerol 3-phosphate). This can be achieve by a sn-glycerol-3-phosphate 1-0-acyltransferase that interacts either with a long-chain acyl-CoA or with an acyl-[acp]. The 1-acyl-sn-glycerol 3-phosphate is transformed into a 1,2-diacyl-sn-glycerol 3-phosphate through a 1-acylglycerol-3-phosphate O-acyltransferase. This compound is then converted into a CPD-diacylglycerol through a CTP (phosphatidate cytididyltransferase. CPD-diacylglycerol can be transformed either to a L-1-phosphatidylserine or a L-1-phosphatidylglycerol-phosphate through a phosphatidylserine synthase or a phosphatidylglycerophosphate synthase respectively. The L-1-phosphatidylserine transforms into L-1-phosphatidylethanolamine through a phosphatidylserine decarboxylase, o the other hand L-1-phosphatidylglycerol-phosphate gets transformed into a L-1-phosphatidyl-glycerol through a phosphatidylglycerophosphatase. These 2 products combines produce a cardiolipin and a ethanolamine. The L-1 phosphatidyl-glycerol can also interact with cardiolipin synthase resulting in a glycerol and a cardiolipin.

References
PMID 26443744